Reactions with no subsystem in Komagataella phaffii GS115 (part 77 of 115)
Subsystem of modelPP_Insulin (edkerk/pcSecYeastSpecies), a genome-scale metabolic model of Komagataella phaffii GS115. It holds 18082 reactions and 849 genes.

15360. r_PAS_chr1-4_0194_peptide_translation
   2314 H2O + 1157 ATP + 1157 GTP + 27 L-Tyrosyl-tRNA(Tyr) + 48 L-Alanyl-tRNA(Ala) + 21 L-Arginyl-tRNA(Arg) + 16 L-Asparaginyl-tRNA(Asn) + 10 L-Cysteinyl-tRNA(Cys) + 16 L-Glutaminyl-tRNA(Gln) + 50 Glycyl-tRNA(Gly) + 8 L-Histidyl-tRNA(His) + 49 L-Isoleucyl-tRNA(Ile) + 60 L-Leucyl-tRNA(Leu) + 17 L-Lysine-tRNA (Lys) + 17 L-Methionyl-tRNA (Met) + 44 L-Phenylalanyl-tRNA(Phe) + 34 L-Prolyl-tRNA(Pro) + 46 L-Seryl-tRNA(Ser) + 27 L-Threonyl-tRNA(Thr) + 10 L-Tryptophanyl-tRNA(Trp) + 35 L-Valyl-tRNA(Val) + 18 L-Aspartyl-tRNA(Asp) + 25 L-Glutamyl-tRNA(Glu) → 2314 H+ + 2314 Phosphate + 1157 ADP + 1157 GDP + 27 tRNA(Tyr) + 48 tRNA(Ala) + 21 tRNA(Arg) + 16 tRNA(Asn) + 10 tRNA(Cys) + 16 tRNA(Gln) + 50 tRNA(Gly) + 8 tRNA(His) + 49 tRNA(Ile) + 60 tRNA(Leu) + 17 tRNA(Lys) + 17 tRNA(Met) + 44 tRNA(Phe) + 34 tRNA(Pro) + 46 tRNA(Ser) + 27 tRNA(Thr) + 10 tRNA(Trp) + 35 tRNA(Val) + 18 tRNA(Asp) + 25 tRNA (Glu) + PAS_chr1-4_0194_peptide  (cytoplasm)

15361. r_PAS_chr1-4_0198_peptide_translation
   1258 H2O + 629 ATP + 629 GTP + 10 L-Tyrosyl-tRNA(Tyr) + 18 L-Alanyl-tRNA(Ala) + 16 L-Arginyl-tRNA(Arg) + 15 L-Asparaginyl-tRNA(Asn) + 3 L-Cysteinyl-tRNA(Cys) + 11 L-Glutaminyl-tRNA(Gln) + 16 Glycyl-tRNA(Gly) + 4 L-Histidyl-tRNA(His) + 17 L-Isoleucyl-tRNA(Ile) + 33 L-Leucyl-tRNA(Leu) + 17 L-Lysine-tRNA (Lys) + 7 L-Methionyl-tRNA (Met) + 12 L-Phenylalanyl-tRNA(Phe) + 12 L-Prolyl-tRNA(Pro) + 25 L-Seryl-tRNA(Ser) + 24 L-Threonyl-tRNA(Thr) + 2 L-Tryptophanyl-tRNA(Trp) + 32 L-Valyl-tRNA(Val) + 14 L-Aspartyl-tRNA(Asp) + 26 L-Glutamyl-tRNA(Glu) → 1258 H+ + 1258 Phosphate + 629 ADP + 629 GDP + 10 tRNA(Tyr) + 18 tRNA(Ala) + 16 tRNA(Arg) + 15 tRNA(Asn) + 3 tRNA(Cys) + 11 tRNA(Gln) + 16 tRNA(Gly) + 4 tRNA(His) + 17 tRNA(Ile) + 33 tRNA(Leu) + 17 tRNA(Lys) + 7 tRNA(Met) + 12 tRNA(Phe) + 12 tRNA(Pro) + 25 tRNA(Ser) + 24 tRNA(Thr) + 2 tRNA(Trp) + 32 tRNA(Val) + 14 tRNA(Asp) + 26 tRNA (Glu) + PAS_chr1-4_0198_peptide  (cytoplasm)

15362. r_PAS_chr1-4_0207_peptide_translation
   658 H2O + 329 ATP + 329 GTP + 4 L-Tyrosyl-tRNA(Tyr) + 13 L-Alanyl-tRNA(Ala) + 9 L-Arginyl-tRNA(Arg) + 4 L-Asparaginyl-tRNA(Asn) + 2 L-Cysteinyl-tRNA(Cys) + 12 L-Glutaminyl-tRNA(Gln) + 8 Glycyl-tRNA(Gly) + L-Histidyl-tRNA(His) + 8 L-Isoleucyl-tRNA(Ile) + 13 L-Leucyl-tRNA(Leu) + 9 L-Lysine-tRNA (Lys) + 6 L-Methionyl-tRNA (Met) + 7 L-Phenylalanyl-tRNA(Phe) + 11 L-Prolyl-tRNA(Pro) + 12 L-Seryl-tRNA(Ser) + 9 L-Threonyl-tRNA(Thr) + L-Tryptophanyl-tRNA(Trp) + 10 L-Valyl-tRNA(Val) + 8 L-Aspartyl-tRNA(Asp) + 17 L-Glutamyl-tRNA(Glu) → 658 H+ + 658 Phosphate + 329 ADP + 329 GDP + 4 tRNA(Tyr) + 13 tRNA(Ala) + 9 tRNA(Arg) + 4 tRNA(Asn) + 2 tRNA(Cys) + 12 tRNA(Gln) + 8 tRNA(Gly) + tRNA(His) + 8 tRNA(Ile) + 13 tRNA(Leu) + 9 tRNA(Lys) + 6 tRNA(Met) + 7 tRNA(Phe) + 11 tRNA(Pro) + 12 tRNA(Ser) + 9 tRNA(Thr) + tRNA(Trp) + 10 tRNA(Val) + 8 tRNA(Asp) + 17 tRNA (Glu) + PAS_chr1-4_0207_peptide  (cytoplasm)

15363. r_PAS_chr1-4_0212_peptide_translation
   2042 H2O + 1021 ATP + 1021 GTP + 14 L-Tyrosyl-tRNA(Tyr) + 32 L-Alanyl-tRNA(Ala) + 33 L-Arginyl-tRNA(Arg) + 31 L-Asparaginyl-tRNA(Asn) + 5 L-Cysteinyl-tRNA(Cys) + 19 L-Glutaminyl-tRNA(Gln) + 31 Glycyl-tRNA(Gly) + 11 L-Histidyl-tRNA(His) + 35 L-Isoleucyl-tRNA(Ile) + 30 L-Leucyl-tRNA(Leu) + 43 L-Lysine-tRNA (Lys) + 16 L-Methionyl-tRNA (Met) + 23 L-Phenylalanyl-tRNA(Phe) + 29 L-Prolyl-tRNA(Pro) + 28 L-Seryl-tRNA(Ser) + 25 L-Threonyl-tRNA(Thr) + 5 L-Tryptophanyl-tRNA(Trp) + 24 L-Valyl-tRNA(Val) + 29 L-Aspartyl-tRNA(Asp) + 47 L-Glutamyl-tRNA(Glu) → 2042 H+ + 2042 Phosphate + 1021 ADP + 1021 GDP + 14 tRNA(Tyr) + 32 tRNA(Ala) + 33 tRNA(Arg) + 31 tRNA(Asn) + 5 tRNA(Cys) + 19 tRNA(Gln) + 31 tRNA(Gly) + 11 tRNA(His) + 35 tRNA(Ile) + 30 tRNA(Leu) + 43 tRNA(Lys) + 16 tRNA(Met) + 23 tRNA(Phe) + 29 tRNA(Pro) + 28 tRNA(Ser) + 25 tRNA(Thr) + 5 tRNA(Trp) + 24 tRNA(Val) + 29 tRNA(Asp) + 47 tRNA (Glu) + PAS_chr1-4_0212_peptide  (cytoplasm)

15364. r_PAS_chr1-4_0215_peptide_translation
   2366 H2O + 1183 ATP + 1183 GTP + 23 L-Tyrosyl-tRNA(Tyr) + 25 L-Alanyl-tRNA(Ala) + 31 L-Arginyl-tRNA(Arg) + 39 L-Asparaginyl-tRNA(Asn) + 5 L-Cysteinyl-tRNA(Cys) + 18 L-Glutaminyl-tRNA(Gln) + 25 Glycyl-tRNA(Gly) + 9 L-Histidyl-tRNA(His) + 44 L-Isoleucyl-tRNA(Ile) + 71 L-Leucyl-tRNA(Leu) + 52 L-Lysine-tRNA (Lys) + 12 L-Methionyl-tRNA (Met) + 22 L-Phenylalanyl-tRNA(Phe) + 21 L-Prolyl-tRNA(Pro) + 47 L-Seryl-tRNA(Ser) + 33 L-Threonyl-tRNA(Thr) + 5 L-Tryptophanyl-tRNA(Trp) + 36 L-Valyl-tRNA(Val) + 40 L-Aspartyl-tRNA(Asp) + 33 L-Glutamyl-tRNA(Glu) → 2366 H+ + 2366 Phosphate + 1183 ADP + 1183 GDP + 23 tRNA(Tyr) + 25 tRNA(Ala) + 31 tRNA(Arg) + 39 tRNA(Asn) + 5 tRNA(Cys) + 18 tRNA(Gln) + 25 tRNA(Gly) + 9 tRNA(His) + 44 tRNA(Ile) + 71 tRNA(Leu) + 52 tRNA(Lys) + 12 tRNA(Met) + 22 tRNA(Phe) + 21 tRNA(Pro) + 47 tRNA(Ser) + 33 tRNA(Thr) + 5 tRNA(Trp) + 36 tRNA(Val) + 40 tRNA(Asp) + 33 tRNA (Glu) + PAS_chr1-4_0215_peptide  (cytoplasm)

15365. r_PAS_chr1-4_0218_peptide_translation
   1446 H2O + 723 ATP + 723 GTP + 9 L-Tyrosyl-tRNA(Tyr) + 37 L-Alanyl-tRNA(Ala) + 16 L-Arginyl-tRNA(Arg) + 14 L-Asparaginyl-tRNA(Asn) + 4 L-Cysteinyl-tRNA(Cys) + 11 L-Glutaminyl-tRNA(Gln) + 27 Glycyl-tRNA(Gly) + 7 L-Histidyl-tRNA(His) + 21 L-Isoleucyl-tRNA(Ile) + 34 L-Leucyl-tRNA(Leu) + 26 L-Lysine-tRNA (Lys) + 10 L-Methionyl-tRNA (Met) + 7 L-Phenylalanyl-tRNA(Phe) + 14 L-Prolyl-tRNA(Pro) + 25 L-Seryl-tRNA(Ser) + 20 L-Threonyl-tRNA(Thr) + 2 L-Tryptophanyl-tRNA(Trp) + 30 L-Valyl-tRNA(Val) + 26 L-Aspartyl-tRNA(Asp) + 21 L-Glutamyl-tRNA(Glu) → 1446 H+ + 1446 Phosphate + 723 ADP + 723 GDP + 9 tRNA(Tyr) + 37 tRNA(Ala) + 16 tRNA(Arg) + 14 tRNA(Asn) + 4 tRNA(Cys) + 11 tRNA(Gln) + 27 tRNA(Gly) + 7 tRNA(His) + 21 tRNA(Ile) + 34 tRNA(Leu) + 26 tRNA(Lys) + 10 tRNA(Met) + 7 tRNA(Phe) + 14 tRNA(Pro) + 25 tRNA(Ser) + 20 tRNA(Thr) + 2 tRNA(Trp) + 30 tRNA(Val) + 26 tRNA(Asp) + 21 tRNA (Glu) + PAS_chr1-4_0218_peptide  (cytoplasm)

15366. r_PAS_chr1-4_0222_peptide_translation
   1102 H2O + 551 ATP + 551 GTP + 7 L-Tyrosyl-tRNA(Tyr) + 18 L-Alanyl-tRNA(Ala) + 15 L-Arginyl-tRNA(Arg) + 9 L-Asparaginyl-tRNA(Asn) + 3 L-Cysteinyl-tRNA(Cys) + 17 L-Glutaminyl-tRNA(Gln) + 16 Glycyl-tRNA(Gly) + 6 L-Histidyl-tRNA(His) + 16 L-Isoleucyl-tRNA(Ile) + 30 L-Leucyl-tRNA(Leu) + 22 L-Lysine-tRNA (Lys) + 9 L-Methionyl-tRNA (Met) + 10 L-Phenylalanyl-tRNA(Phe) + 13 L-Prolyl-tRNA(Pro) + 13 L-Seryl-tRNA(Ser) + 10 L-Threonyl-tRNA(Thr) + 4 L-Tryptophanyl-tRNA(Trp) + 20 L-Valyl-tRNA(Val) + 18 L-Aspartyl-tRNA(Asp) + 19 L-Glutamyl-tRNA(Glu) → 1102 H+ + 1102 Phosphate + 551 ADP + 551 GDP + 7 tRNA(Tyr) + 18 tRNA(Ala) + 15 tRNA(Arg) + 9 tRNA(Asn) + 3 tRNA(Cys) + 17 tRNA(Gln) + 16 tRNA(Gly) + 6 tRNA(His) + 16 tRNA(Ile) + 30 tRNA(Leu) + 22 tRNA(Lys) + 9 tRNA(Met) + 10 tRNA(Phe) + 13 tRNA(Pro) + 13 tRNA(Ser) + 10 tRNA(Thr) + 4 tRNA(Trp) + 20 tRNA(Val) + 18 tRNA(Asp) + 19 tRNA (Glu) + PAS_chr1-4_0222_peptide  (cytoplasm)

15367. r_PAS_chr1-4_0233_peptide_translation
   4406 H2O + 2203 ATP + 2203 GTP + 35 L-Tyrosyl-tRNA(Tyr) + 59 L-Alanyl-tRNA(Ala) + 50 L-Arginyl-tRNA(Arg) + 50 L-Asparaginyl-tRNA(Asn) + 19 L-Cysteinyl-tRNA(Cys) + 49 L-Glutaminyl-tRNA(Gln) + 55 Glycyl-tRNA(Gly) + 22 L-Histidyl-tRNA(His) + 84 L-Isoleucyl-tRNA(Ile) + 125 L-Leucyl-tRNA(Leu) + 58 L-Lysine-tRNA (Lys) + 29 L-Methionyl-tRNA (Met) + 50 L-Phenylalanyl-tRNA(Phe) + 33 L-Prolyl-tRNA(Pro) + 95 L-Seryl-tRNA(Ser) + 72 L-Threonyl-tRNA(Thr) + 13 L-Tryptophanyl-tRNA(Trp) + 81 L-Valyl-tRNA(Val) + 66 L-Aspartyl-tRNA(Asp) + 56 L-Glutamyl-tRNA(Glu) → 4406 H+ + 4406 Phosphate + 2203 ADP + 2203 GDP + 35 tRNA(Tyr) + 59 tRNA(Ala) + 50 tRNA(Arg) + 50 tRNA(Asn) + 19 tRNA(Cys) + 49 tRNA(Gln) + 55 tRNA(Gly) + 22 tRNA(His) + 84 tRNA(Ile) + 125 tRNA(Leu) + 58 tRNA(Lys) + 29 tRNA(Met) + 50 tRNA(Phe) + 33 tRNA(Pro) + 95 tRNA(Ser) + 72 tRNA(Thr) + 13 tRNA(Trp) + 81 tRNA(Val) + 66 tRNA(Asp) + 56 tRNA (Glu) + PAS_chr1-4_0233_peptide  (cytoplasm)

15368. r_PAS_chr1-4_0234_peptide_translation
   1194 H2O + 597 ATP + 597 GTP + 6 L-Tyrosyl-tRNA(Tyr) + 19 L-Alanyl-tRNA(Ala) + 12 L-Arginyl-tRNA(Arg) + 9 L-Asparaginyl-tRNA(Asn) + 7 L-Cysteinyl-tRNA(Cys) + 11 L-Glutaminyl-tRNA(Gln) + 22 Glycyl-tRNA(Gly) + 3 L-Histidyl-tRNA(His) + 19 L-Isoleucyl-tRNA(Ile) + 38 L-Leucyl-tRNA(Leu) + 23 L-Lysine-tRNA (Lys) + 6 L-Methionyl-tRNA (Met) + 8 L-Phenylalanyl-tRNA(Phe) + 15 L-Prolyl-tRNA(Pro) + 19 L-Seryl-tRNA(Ser) + 14 L-Threonyl-tRNA(Thr) + L-Tryptophanyl-tRNA(Trp) + 24 L-Valyl-tRNA(Val) + 19 L-Aspartyl-tRNA(Asp) + 23 L-Glutamyl-tRNA(Glu) → 1194 H+ + 1194 Phosphate + 597 ADP + 597 GDP + 6 tRNA(Tyr) + 19 tRNA(Ala) + 12 tRNA(Arg) + 9 tRNA(Asn) + 7 tRNA(Cys) + 11 tRNA(Gln) + 22 tRNA(Gly) + 3 tRNA(His) + 19 tRNA(Ile) + 38 tRNA(Leu) + 23 tRNA(Lys) + 6 tRNA(Met) + 8 tRNA(Phe) + 15 tRNA(Pro) + 19 tRNA(Ser) + 14 tRNA(Thr) + tRNA(Trp) + 24 tRNA(Val) + 19 tRNA(Asp) + 23 tRNA (Glu) + PAS_chr1-4_0234_peptide  (cytoplasm)

15369. r_PAS_chr1-4_0243_peptide_translation
   2226 H2O + 1113 ATP + 1113 GTP + 17 L-Tyrosyl-tRNA(Tyr) + 55 L-Alanyl-tRNA(Ala) + 34 L-Arginyl-tRNA(Arg) + 21 L-Asparaginyl-tRNA(Asn) + 3 L-Cysteinyl-tRNA(Cys) + 15 L-Glutaminyl-tRNA(Gln) + 38 Glycyl-tRNA(Gly) + 16 L-Histidyl-tRNA(His) + 33 L-Isoleucyl-tRNA(Ile) + 50 L-Leucyl-tRNA(Leu) + 31 L-Lysine-tRNA (Lys) + 11 L-Methionyl-tRNA (Met) + 28 L-Phenylalanyl-tRNA(Phe) + 27 L-Prolyl-tRNA(Pro) + 37 L-Seryl-tRNA(Ser) + 26 L-Threonyl-tRNA(Thr) + L-Tryptophanyl-tRNA(Trp) + 49 L-Valyl-tRNA(Val) + 32 L-Aspartyl-tRNA(Asp) + 32 L-Glutamyl-tRNA(Glu) → 2226 H+ + 2226 Phosphate + 1113 ADP + 1113 GDP + 17 tRNA(Tyr) + 55 tRNA(Ala) + 34 tRNA(Arg) + 21 tRNA(Asn) + 3 tRNA(Cys) + 15 tRNA(Gln) + 38 tRNA(Gly) + 16 tRNA(His) + 33 tRNA(Ile) + 50 tRNA(Leu) + 31 tRNA(Lys) + 11 tRNA(Met) + 28 tRNA(Phe) + 27 tRNA(Pro) + 37 tRNA(Ser) + 26 tRNA(Thr) + tRNA(Trp) + 49 tRNA(Val) + 32 tRNA(Asp) + 32 tRNA (Glu) + PAS_chr1-4_0243_peptide  (cytoplasm)

15370. r_PAS_chr1-4_0247_peptide_translation
   1470 H2O + 735 ATP + 735 GTP + 4 L-Tyrosyl-tRNA(Tyr) + 24 L-Alanyl-tRNA(Ala) + 27 L-Arginyl-tRNA(Arg) + 19 L-Asparaginyl-tRNA(Asn) + 7 L-Cysteinyl-tRNA(Cys) + 5 L-Glutaminyl-tRNA(Gln) + 27 Glycyl-tRNA(Gly) + 7 L-Histidyl-tRNA(His) + 21 L-Isoleucyl-tRNA(Ile) + 35 L-Leucyl-tRNA(Leu) + 27 L-Lysine-tRNA (Lys) + 9 L-Methionyl-tRNA (Met) + 12 L-Phenylalanyl-tRNA(Phe) + 21 L-Prolyl-tRNA(Pro) + 19 L-Seryl-tRNA(Ser) + 21 L-Threonyl-tRNA(Thr) + 4 L-Tryptophanyl-tRNA(Trp) + 31 L-Valyl-tRNA(Val) + 19 L-Aspartyl-tRNA(Asp) + 28 L-Glutamyl-tRNA(Glu) → 1470 H+ + 1470 Phosphate + 735 ADP + 735 GDP + 4 tRNA(Tyr) + 24 tRNA(Ala) + 27 tRNA(Arg) + 19 tRNA(Asn) + 7 tRNA(Cys) + 5 tRNA(Gln) + 27 tRNA(Gly) + 7 tRNA(His) + 21 tRNA(Ile) + 35 tRNA(Leu) + 27 tRNA(Lys) + 9 tRNA(Met) + 12 tRNA(Phe) + 21 tRNA(Pro) + 19 tRNA(Ser) + 21 tRNA(Thr) + 4 tRNA(Trp) + 31 tRNA(Val) + 19 tRNA(Asp) + 28 tRNA (Glu) + PAS_chr1-4_0247_peptide  (cytoplasm)

15371. r_PAS_chr1-4_0249_peptide_translation
   8866 H2O + 4433 ATP + 4433 GTP + 72 L-Tyrosyl-tRNA(Tyr) + 159 L-Alanyl-tRNA(Ala) + 125 L-Arginyl-tRNA(Arg) + 96 L-Asparaginyl-tRNA(Asn) + 16 L-Cysteinyl-tRNA(Cys) + 72 L-Glutaminyl-tRNA(Gln) + 136 Glycyl-tRNA(Gly) + 48 L-Histidyl-tRNA(His) + 165 L-Isoleucyl-tRNA(Ile) + 202 L-Leucyl-tRNA(Leu) + 131 L-Lysine-tRNA (Lys) + 43 L-Methionyl-tRNA (Met) + 87 L-Phenylalanyl-tRNA(Phe) + 110 L-Prolyl-tRNA(Pro) + 167 L-Seryl-tRNA(Ser) + 112 L-Threonyl-tRNA(Thr) + 24 L-Tryptophanyl-tRNA(Trp) + 164 L-Valyl-tRNA(Val) + 125 L-Aspartyl-tRNA(Asp) + 162 L-Glutamyl-tRNA(Glu) → 8866 H+ + 8866 Phosphate + 4433 ADP + 4433 GDP + 72 tRNA(Tyr) + 159 tRNA(Ala) + 125 tRNA(Arg) + 96 tRNA(Asn) + 16 tRNA(Cys) + 72 tRNA(Gln) + 136 tRNA(Gly) + 48 tRNA(His) + 165 tRNA(Ile) + 202 tRNA(Leu) + 131 tRNA(Lys) + 43 tRNA(Met) + 87 tRNA(Phe) + 110 tRNA(Pro) + 167 tRNA(Ser) + 112 tRNA(Thr) + 24 tRNA(Trp) + 164 tRNA(Val) + 125 tRNA(Asp) + 162 tRNA (Glu) + PAS_chr1-4_0249_peptide  (cytoplasm)

15372. r_PAS_chr1-4_0253_peptide_translation
   2194 H2O + 1097 ATP + 1097 GTP + 20 L-Tyrosyl-tRNA(Tyr) + 42 L-Alanyl-tRNA(Ala) + 36 L-Arginyl-tRNA(Arg) + 20 L-Asparaginyl-tRNA(Asn) + L-Cysteinyl-tRNA(Cys) + 19 L-Glutaminyl-tRNA(Gln) + 37 Glycyl-tRNA(Gly) + 15 L-Histidyl-tRNA(His) + 33 L-Isoleucyl-tRNA(Ile) + 54 L-Leucyl-tRNA(Leu) + 32 L-Lysine-tRNA (Lys) + 7 L-Methionyl-tRNA (Met) + 20 L-Phenylalanyl-tRNA(Phe) + 31 L-Prolyl-tRNA(Pro) + 30 L-Seryl-tRNA(Ser) + 28 L-Threonyl-tRNA(Thr) + 4 L-Tryptophanyl-tRNA(Trp) + 46 L-Valyl-tRNA(Val) + 39 L-Aspartyl-tRNA(Asp) + 34 L-Glutamyl-tRNA(Glu) → 2194 H+ + 2194 Phosphate + 1097 ADP + 1097 GDP + 20 tRNA(Tyr) + 42 tRNA(Ala) + 36 tRNA(Arg) + 20 tRNA(Asn) + tRNA(Cys) + 19 tRNA(Gln) + 37 tRNA(Gly) + 15 tRNA(His) + 33 tRNA(Ile) + 54 tRNA(Leu) + 32 tRNA(Lys) + 7 tRNA(Met) + 20 tRNA(Phe) + 31 tRNA(Pro) + 30 tRNA(Ser) + 28 tRNA(Thr) + 4 tRNA(Trp) + 46 tRNA(Val) + 39 tRNA(Asp) + 34 tRNA (Glu) + PAS_chr1-4_0253_peptide  (cytoplasm)

15373. r_PAS_chr1-4_0254_peptide_translation
   1522 H2O + 761 ATP + 761 GTP + 6 L-Tyrosyl-tRNA(Tyr) + 26 L-Alanyl-tRNA(Ala) + 10 L-Arginyl-tRNA(Arg) + 11 L-Asparaginyl-tRNA(Asn) + L-Cysteinyl-tRNA(Cys) + 21 L-Glutaminyl-tRNA(Gln) + 21 Glycyl-tRNA(Gly) + 4 L-Histidyl-tRNA(His) + 21 L-Isoleucyl-tRNA(Ile) + 43 L-Leucyl-tRNA(Leu) + 40 L-Lysine-tRNA (Lys) + 5 L-Methionyl-tRNA (Met) + 11 L-Phenylalanyl-tRNA(Phe) + 25 L-Prolyl-tRNA(Pro) + 36 L-Seryl-tRNA(Ser) + 17 L-Threonyl-tRNA(Thr) + L-Tryptophanyl-tRNA(Trp) + 20 L-Valyl-tRNA(Val) + 21 L-Aspartyl-tRNA(Asp) + 40 L-Glutamyl-tRNA(Glu) → 1522 H+ + 1522 Phosphate + 761 ADP + 761 GDP + 6 tRNA(Tyr) + 26 tRNA(Ala) + 10 tRNA(Arg) + 11 tRNA(Asn) + tRNA(Cys) + 21 tRNA(Gln) + 21 tRNA(Gly) + 4 tRNA(His) + 21 tRNA(Ile) + 43 tRNA(Leu) + 40 tRNA(Lys) + 5 tRNA(Met) + 11 tRNA(Phe) + 25 tRNA(Pro) + 36 tRNA(Ser) + 17 tRNA(Thr) + tRNA(Trp) + 20 tRNA(Val) + 21 tRNA(Asp) + 40 tRNA (Glu) + PAS_chr1-4_0254_peptide  (cytoplasm)

15374. r_PAS_chr1-4_0264_peptide_translation
   2266 H2O + 1133 ATP + 1133 GTP + 18 L-Tyrosyl-tRNA(Tyr) + 41 L-Alanyl-tRNA(Ala) + 19 L-Arginyl-tRNA(Arg) + 22 L-Asparaginyl-tRNA(Asn) + 5 L-Cysteinyl-tRNA(Cys) + 14 L-Glutaminyl-tRNA(Gln) + 53 Glycyl-tRNA(Gly) + 9 L-Histidyl-tRNA(His) + 39 L-Isoleucyl-tRNA(Ile) + 49 L-Leucyl-tRNA(Leu) + 39 L-Lysine-tRNA (Lys) + 6 L-Methionyl-tRNA (Met) + 35 L-Phenylalanyl-tRNA(Phe) + 28 L-Prolyl-tRNA(Pro) + 45 L-Seryl-tRNA(Ser) + 36 L-Threonyl-tRNA(Thr) + 4 L-Tryptophanyl-tRNA(Trp) + 37 L-Valyl-tRNA(Val) + 36 L-Aspartyl-tRNA(Asp) + 31 L-Glutamyl-tRNA(Glu) → 2266 H+ + 2266 Phosphate + 1133 ADP + 1133 GDP + 18 tRNA(Tyr) + 41 tRNA(Ala) + 19 tRNA(Arg) + 22 tRNA(Asn) + 5 tRNA(Cys) + 14 tRNA(Gln) + 53 tRNA(Gly) + 9 tRNA(His) + 39 tRNA(Ile) + 49 tRNA(Leu) + 39 tRNA(Lys) + 6 tRNA(Met) + 35 tRNA(Phe) + 28 tRNA(Pro) + 45 tRNA(Ser) + 36 tRNA(Thr) + 4 tRNA(Trp) + 37 tRNA(Val) + 36 tRNA(Asp) + 31 tRNA (Glu) + PAS_chr1-4_0264_peptide  (cytoplasm)

15375. r_PAS_chr1-4_0274_peptide_translation
   606 H2O + 303 ATP + 303 GTP + 7 L-Tyrosyl-tRNA(Tyr) + 10 L-Alanyl-tRNA(Ala) + 17 L-Arginyl-tRNA(Arg) + 9 L-Asparaginyl-tRNA(Asn) + L-Cysteinyl-tRNA(Cys) + 5 L-Glutaminyl-tRNA(Gln) + 11 Glycyl-tRNA(Gly) + 2 L-Histidyl-tRNA(His) + 11 L-Isoleucyl-tRNA(Ile) + 6 L-Leucyl-tRNA(Leu) + 9 L-Lysine-tRNA (Lys) + 6 L-Methionyl-tRNA (Met) + 5 L-Phenylalanyl-tRNA(Phe) + 8 L-Prolyl-tRNA(Pro) + 9 L-Seryl-tRNA(Ser) + 8 L-Threonyl-tRNA(Thr) + 3 L-Tryptophanyl-tRNA(Trp) + 5 L-Valyl-tRNA(Val) + 9 L-Aspartyl-tRNA(Asp) + 10 L-Glutamyl-tRNA(Glu) → 606 H+ + 606 Phosphate + 303 ADP + 303 GDP + 7 tRNA(Tyr) + 10 tRNA(Ala) + 17 tRNA(Arg) + 9 tRNA(Asn) + tRNA(Cys) + 5 tRNA(Gln) + 11 tRNA(Gly) + 2 tRNA(His) + 11 tRNA(Ile) + 6 tRNA(Leu) + 9 tRNA(Lys) + 6 tRNA(Met) + 5 tRNA(Phe) + 8 tRNA(Pro) + 9 tRNA(Ser) + 8 tRNA(Thr) + 3 tRNA(Trp) + 5 tRNA(Val) + 9 tRNA(Asp) + 10 tRNA (Glu) + PAS_chr1-4_0274_peptide  (cytoplasm)

15376. r_PAS_chr1-4_0287_peptide_translation
   2894 H2O + 1447 ATP + 1447 GTP + 27 L-Tyrosyl-tRNA(Tyr) + 40 L-Alanyl-tRNA(Ala) + 44 L-Arginyl-tRNA(Arg) + 43 L-Asparaginyl-tRNA(Asn) + 17 L-Cysteinyl-tRNA(Cys) + 41 L-Glutaminyl-tRNA(Gln) + 34 Glycyl-tRNA(Gly) + 11 L-Histidyl-tRNA(His) + 43 L-Isoleucyl-tRNA(Ile) + 50 L-Leucyl-tRNA(Leu) + 78 L-Lysine-tRNA (Lys) + 13 L-Methionyl-tRNA (Met) + 18 L-Phenylalanyl-tRNA(Phe) + 22 L-Prolyl-tRNA(Pro) + 56 L-Seryl-tRNA(Ser) + 30 L-Threonyl-tRNA(Thr) + 10 L-Tryptophanyl-tRNA(Trp) + 35 L-Valyl-tRNA(Val) + 41 L-Aspartyl-tRNA(Asp) + 70 L-Glutamyl-tRNA(Glu) → 2894 H+ + 2894 Phosphate + 1447 ADP + 1447 GDP + 27 tRNA(Tyr) + 40 tRNA(Ala) + 44 tRNA(Arg) + 43 tRNA(Asn) + 17 tRNA(Cys) + 41 tRNA(Gln) + 34 tRNA(Gly) + 11 tRNA(His) + 43 tRNA(Ile) + 50 tRNA(Leu) + 78 tRNA(Lys) + 13 tRNA(Met) + 18 tRNA(Phe) + 22 tRNA(Pro) + 56 tRNA(Ser) + 30 tRNA(Thr) + 10 tRNA(Trp) + 35 tRNA(Val) + 41 tRNA(Asp) + 70 tRNA (Glu) + PAS_chr1-4_0287_peptide  (cytoplasm)

15377. r_PAS_chr1-4_0292_peptide_translation
   1670 H2O + 835 ATP + 835 GTP + 4 L-Tyrosyl-tRNA(Tyr) + 47 L-Alanyl-tRNA(Ala) + 11 L-Arginyl-tRNA(Arg) + 21 L-Asparaginyl-tRNA(Asn) + 9 L-Glutaminyl-tRNA(Gln) + 40 Glycyl-tRNA(Gly) + 6 L-Histidyl-tRNA(His) + 20 L-Isoleucyl-tRNA(Ile) + 43 L-Leucyl-tRNA(Leu) + 40 L-Lysine-tRNA (Lys) + 6 L-Methionyl-tRNA (Met) + 21 L-Phenylalanyl-tRNA(Phe) + 16 L-Prolyl-tRNA(Pro) + 24 L-Seryl-tRNA(Ser) + 16 L-Threonyl-tRNA(Thr) + L-Tryptophanyl-tRNA(Trp) + 42 L-Valyl-tRNA(Val) + 25 L-Aspartyl-tRNA(Asp) + 25 L-Glutamyl-tRNA(Glu) → 1670 H+ + 1670 Phosphate + 835 ADP + 835 GDP + 4 tRNA(Tyr) + 47 tRNA(Ala) + 11 tRNA(Arg) + 21 tRNA(Asn) + 9 tRNA(Gln) + 40 tRNA(Gly) + 6 tRNA(His) + 20 tRNA(Ile) + 43 tRNA(Leu) + 40 tRNA(Lys) + 6 tRNA(Met) + 21 tRNA(Phe) + 16 tRNA(Pro) + 24 tRNA(Ser) + 16 tRNA(Thr) + tRNA(Trp) + 42 tRNA(Val) + 25 tRNA(Asp) + 25 tRNA (Glu) + PAS_chr1-4_0292_peptide  (cytoplasm)

15378. r_PAS_chr1-4_0293_peptide_translation
   1426 H2O + 713 ATP + 713 GTP + 9 L-Tyrosyl-tRNA(Tyr) + 13 L-Alanyl-tRNA(Ala) + 14 L-Arginyl-tRNA(Arg) + 18 L-Asparaginyl-tRNA(Asn) + 3 L-Cysteinyl-tRNA(Cys) + 15 L-Glutaminyl-tRNA(Gln) + 19 Glycyl-tRNA(Gly) + 11 L-Histidyl-tRNA(His) + 18 L-Isoleucyl-tRNA(Ile) + 46 L-Leucyl-tRNA(Leu) + 25 L-Lysine-tRNA (Lys) + 6 L-Methionyl-tRNA (Met) + 15 L-Phenylalanyl-tRNA(Phe) + 13 L-Prolyl-tRNA(Pro) + 29 L-Seryl-tRNA(Ser) + 12 L-Threonyl-tRNA(Thr) + 4 L-Tryptophanyl-tRNA(Trp) + 21 L-Valyl-tRNA(Val) + 35 L-Aspartyl-tRNA(Asp) + 30 L-Glutamyl-tRNA(Glu) → 1426 H+ + 1426 Phosphate + 713 ADP + 713 GDP + 9 tRNA(Tyr) + 13 tRNA(Ala) + 14 tRNA(Arg) + 18 tRNA(Asn) + 3 tRNA(Cys) + 15 tRNA(Gln) + 19 tRNA(Gly) + 11 tRNA(His) + 18 tRNA(Ile) + 46 tRNA(Leu) + 25 tRNA(Lys) + 6 tRNA(Met) + 15 tRNA(Phe) + 13 tRNA(Pro) + 29 tRNA(Ser) + 12 tRNA(Thr) + 4 tRNA(Trp) + 21 tRNA(Val) + 35 tRNA(Asp) + 30 tRNA (Glu) + PAS_chr1-4_0293_peptide  (cytoplasm)

15379. r_PAS_chr1-4_0295_peptide_translation
   7522 H2O + 3761 ATP + 3761 GTP + 64 L-Tyrosyl-tRNA(Tyr) + 168 L-Alanyl-tRNA(Ala) + 72 L-Arginyl-tRNA(Arg) + 75 L-Asparaginyl-tRNA(Asn) + 15 L-Cysteinyl-tRNA(Cys) + 78 L-Glutaminyl-tRNA(Gln) + 145 Glycyl-tRNA(Gly) + 27 L-Histidyl-tRNA(His) + 112 L-Isoleucyl-tRNA(Ile) + 157 L-Leucyl-tRNA(Leu) + 132 L-Lysine-tRNA (Lys) + 33 L-Methionyl-tRNA (Met) + 65 L-Phenylalanyl-tRNA(Phe) + 81 L-Prolyl-tRNA(Pro) + 149 L-Seryl-tRNA(Ser) + 104 L-Threonyl-tRNA(Thr) + 21 L-Tryptophanyl-tRNA(Trp) + 131 L-Valyl-tRNA(Val) + 97 L-Aspartyl-tRNA(Asp) + 154 L-Glutamyl-tRNA(Glu) → 7522 H+ + 7522 Phosphate + 3761 ADP + 3761 GDP + 64 tRNA(Tyr) + 168 tRNA(Ala) + 72 tRNA(Arg) + 75 tRNA(Asn) + 15 tRNA(Cys) + 78 tRNA(Gln) + 145 tRNA(Gly) + 27 tRNA(His) + 112 tRNA(Ile) + 157 tRNA(Leu) + 132 tRNA(Lys) + 33 tRNA(Met) + 65 tRNA(Phe) + 81 tRNA(Pro) + 149 tRNA(Ser) + 104 tRNA(Thr) + 21 tRNA(Trp) + 131 tRNA(Val) + 97 tRNA(Asp) + 154 tRNA (Glu) + PAS_chr1-4_0295_peptide  (cytoplasm)

15380. r_PAS_chr1-4_0299_peptide_translation
   2282 H2O + 1141 ATP + 1141 GTP + 21 L-Tyrosyl-tRNA(Tyr) + 43 L-Alanyl-tRNA(Ala) + 31 L-Arginyl-tRNA(Arg) + 16 L-Asparaginyl-tRNA(Asn) + 3 L-Cysteinyl-tRNA(Cys) + 18 L-Glutaminyl-tRNA(Gln) + 39 Glycyl-tRNA(Gly) + 9 L-Histidyl-tRNA(His) + 36 L-Isoleucyl-tRNA(Ile) + 56 L-Leucyl-tRNA(Leu) + 35 L-Lysine-tRNA (Lys) + 6 L-Methionyl-tRNA (Met) + 18 L-Phenylalanyl-tRNA(Phe) + 35 L-Prolyl-tRNA(Pro) + 42 L-Seryl-tRNA(Ser) + 48 L-Threonyl-tRNA(Thr) + 8 L-Tryptophanyl-tRNA(Trp) + 47 L-Valyl-tRNA(Val) + 28 L-Aspartyl-tRNA(Asp) + 31 L-Glutamyl-tRNA(Glu) → 2282 H+ + 2282 Phosphate + 1141 ADP + 1141 GDP + 21 tRNA(Tyr) + 43 tRNA(Ala) + 31 tRNA(Arg) + 16 tRNA(Asn) + 3 tRNA(Cys) + 18 tRNA(Gln) + 39 tRNA(Gly) + 9 tRNA(His) + 36 tRNA(Ile) + 56 tRNA(Leu) + 35 tRNA(Lys) + 6 tRNA(Met) + 18 tRNA(Phe) + 35 tRNA(Pro) + 42 tRNA(Ser) + 48 tRNA(Thr) + 8 tRNA(Trp) + 47 tRNA(Val) + 28 tRNA(Asp) + 31 tRNA (Glu) + PAS_chr1-4_0299_peptide  (cytoplasm)

15381. r_PAS_chr1-4_0303_peptide_translation
   1382 H2O + 691 ATP + 691 GTP + 7 L-Tyrosyl-tRNA(Tyr) + 17 L-Alanyl-tRNA(Ala) + 19 L-Arginyl-tRNA(Arg) + 10 L-Asparaginyl-tRNA(Asn) + 8 L-Cysteinyl-tRNA(Cys) + 16 L-Glutaminyl-tRNA(Gln) + 26 Glycyl-tRNA(Gly) + 7 L-Histidyl-tRNA(His) + 22 L-Isoleucyl-tRNA(Ile) + 45 L-Leucyl-tRNA(Leu) + 22 L-Lysine-tRNA (Lys) + 10 L-Methionyl-tRNA (Met) + 9 L-Phenylalanyl-tRNA(Phe) + 9 L-Prolyl-tRNA(Pro) + 26 L-Seryl-tRNA(Ser) + 18 L-Threonyl-tRNA(Thr) + L-Tryptophanyl-tRNA(Trp) + 22 L-Valyl-tRNA(Val) + 21 L-Aspartyl-tRNA(Asp) + 30 L-Glutamyl-tRNA(Glu) → 1382 H+ + 1382 Phosphate + 691 ADP + 691 GDP + 7 tRNA(Tyr) + 17 tRNA(Ala) + 19 tRNA(Arg) + 10 tRNA(Asn) + 8 tRNA(Cys) + 16 tRNA(Gln) + 26 tRNA(Gly) + 7 tRNA(His) + 22 tRNA(Ile) + 45 tRNA(Leu) + 22 tRNA(Lys) + 10 tRNA(Met) + 9 tRNA(Phe) + 9 tRNA(Pro) + 26 tRNA(Ser) + 18 tRNA(Thr) + tRNA(Trp) + 22 tRNA(Val) + 21 tRNA(Asp) + 30 tRNA (Glu) + PAS_chr1-4_0303_peptide  (cytoplasm)

15382. r_PAS_chr1-4_0304_peptide_translation
   1614 H2O + 807 ATP + 807 GTP + 7 L-Tyrosyl-tRNA(Tyr) + 56 L-Alanyl-tRNA(Ala) + 11 L-Arginyl-tRNA(Arg) + 20 L-Asparaginyl-tRNA(Asn) + 5 L-Cysteinyl-tRNA(Cys) + 10 L-Glutaminyl-tRNA(Gln) + 40 Glycyl-tRNA(Gly) + 8 L-Histidyl-tRNA(His) + 28 L-Isoleucyl-tRNA(Ile) + 33 L-Leucyl-tRNA(Leu) + 27 L-Lysine-tRNA (Lys) + 4 L-Methionyl-tRNA (Met) + 13 L-Phenylalanyl-tRNA(Phe) + 18 L-Prolyl-tRNA(Pro) + 26 L-Seryl-tRNA(Ser) + 18 L-Threonyl-tRNA(Thr) + L-Tryptophanyl-tRNA(Trp) + 36 L-Valyl-tRNA(Val) + 19 L-Aspartyl-tRNA(Asp) + 23 L-Glutamyl-tRNA(Glu) → 1614 H+ + 1614 Phosphate + 807 ADP + 807 GDP + 7 tRNA(Tyr) + 56 tRNA(Ala) + 11 tRNA(Arg) + 20 tRNA(Asn) + 5 tRNA(Cys) + 10 tRNA(Gln) + 40 tRNA(Gly) + 8 tRNA(His) + 28 tRNA(Ile) + 33 tRNA(Leu) + 27 tRNA(Lys) + 4 tRNA(Met) + 13 tRNA(Phe) + 18 tRNA(Pro) + 26 tRNA(Ser) + 18 tRNA(Thr) + tRNA(Trp) + 36 tRNA(Val) + 19 tRNA(Asp) + 23 tRNA (Glu) + PAS_chr1-4_0304_peptide  (cytoplasm)

15383. r_PAS_chr1-4_0313_peptide_translation
   378 H2O + 189 ATP + 189 GTP + 7 L-Tyrosyl-tRNA(Tyr) + 8 L-Alanyl-tRNA(Ala) + 6 L-Arginyl-tRNA(Arg) + 5 L-Asparaginyl-tRNA(Asn) + 3 L-Glutaminyl-tRNA(Gln) + 9 Glycyl-tRNA(Gly) + L-Histidyl-tRNA(His) + 7 L-Isoleucyl-tRNA(Ile) + 4 L-Leucyl-tRNA(Leu) + 5 L-Lysine-tRNA (Lys) + 3 L-Methionyl-tRNA (Met) + 2 L-Phenylalanyl-tRNA(Phe) + 5 L-Prolyl-tRNA(Pro) + 5 L-Seryl-tRNA(Ser) + 5 L-Threonyl-tRNA(Thr) + 5 L-Tryptophanyl-tRNA(Trp) + 8 L-Valyl-tRNA(Val) + L-Aspartyl-tRNA(Asp) + 5 L-Glutamyl-tRNA(Glu) → 378 H+ + 378 Phosphate + 189 ADP + 189 GDP + 7 tRNA(Tyr) + 8 tRNA(Ala) + 6 tRNA(Arg) + 5 tRNA(Asn) + 3 tRNA(Gln) + 9 tRNA(Gly) + tRNA(His) + 7 tRNA(Ile) + 4 tRNA(Leu) + 5 tRNA(Lys) + 3 tRNA(Met) + 2 tRNA(Phe) + 5 tRNA(Pro) + 5 tRNA(Ser) + 5 tRNA(Thr) + 5 tRNA(Trp) + 8 tRNA(Val) + tRNA(Asp) + 5 tRNA (Glu) + PAS_chr1-4_0313_peptide  (cytoplasm)

15384. r_PAS_chr1-4_0314_peptide_translation
   1422 H2O + 711 ATP + 711 GTP + 20 L-Tyrosyl-tRNA(Tyr) + 25 L-Alanyl-tRNA(Ala) + 11 L-Arginyl-tRNA(Arg) + 13 L-Asparaginyl-tRNA(Asn) + 5 L-Cysteinyl-tRNA(Cys) + 16 L-Glutaminyl-tRNA(Gln) + 19 Glycyl-tRNA(Gly) + 5 L-Histidyl-tRNA(His) + 25 L-Isoleucyl-tRNA(Ile) + 34 L-Leucyl-tRNA(Leu) + 35 L-Lysine-tRNA (Lys) + 9 L-Methionyl-tRNA (Met) + 21 L-Phenylalanyl-tRNA(Phe) + 10 L-Prolyl-tRNA(Pro) + 14 L-Seryl-tRNA(Ser) + 12 L-Threonyl-tRNA(Thr) + 5 L-Tryptophanyl-tRNA(Trp) + 20 L-Valyl-tRNA(Val) + 28 L-Aspartyl-tRNA(Asp) + 28 L-Glutamyl-tRNA(Glu) → 1422 H+ + 1422 Phosphate + 711 ADP + 711 GDP + 20 tRNA(Tyr) + 25 tRNA(Ala) + 11 tRNA(Arg) + 13 tRNA(Asn) + 5 tRNA(Cys) + 16 tRNA(Gln) + 19 tRNA(Gly) + 5 tRNA(His) + 25 tRNA(Ile) + 34 tRNA(Leu) + 35 tRNA(Lys) + 9 tRNA(Met) + 21 tRNA(Phe) + 10 tRNA(Pro) + 14 tRNA(Ser) + 12 tRNA(Thr) + 5 tRNA(Trp) + 20 tRNA(Val) + 28 tRNA(Asp) + 28 tRNA (Glu) + PAS_chr1-4_0314_peptide  (cytoplasm)

15385. r_PAS_chr1-4_0324_peptide_translation
   4666 H2O + 2333 ATP + 2333 GTP + 43 L-Tyrosyl-tRNA(Tyr) + 54 L-Alanyl-tRNA(Ala) + 68 L-Arginyl-tRNA(Arg) + 59 L-Asparaginyl-tRNA(Asn) + 18 L-Cysteinyl-tRNA(Cys) + 46 L-Glutaminyl-tRNA(Gln) + 94 Glycyl-tRNA(Gly) + 28 L-Histidyl-tRNA(His) + 70 L-Isoleucyl-tRNA(Ile) + 101 L-Leucyl-tRNA(Leu) + 69 L-Lysine-tRNA (Lys) + 34 L-Methionyl-tRNA (Met) + 48 L-Phenylalanyl-tRNA(Phe) + 60 L-Prolyl-tRNA(Pro) + 73 L-Seryl-tRNA(Ser) + 69 L-Threonyl-tRNA(Thr) + 10 L-Tryptophanyl-tRNA(Trp) + 84 L-Valyl-tRNA(Val) + 74 L-Aspartyl-tRNA(Asp) + 64 L-Glutamyl-tRNA(Glu) → 4666 H+ + 4666 Phosphate + 2333 ADP + 2333 GDP + 43 tRNA(Tyr) + 54 tRNA(Ala) + 68 tRNA(Arg) + 59 tRNA(Asn) + 18 tRNA(Cys) + 46 tRNA(Gln) + 94 tRNA(Gly) + 28 tRNA(His) + 70 tRNA(Ile) + 101 tRNA(Leu) + 69 tRNA(Lys) + 34 tRNA(Met) + 48 tRNA(Phe) + 60 tRNA(Pro) + 73 tRNA(Ser) + 69 tRNA(Thr) + 10 tRNA(Trp) + 84 tRNA(Val) + 74 tRNA(Asp) + 64 tRNA (Glu) + PAS_chr1-4_0324_peptide  (cytoplasm)

15386. r_PAS_chr1-4_0325_peptide_translation
   3702 H2O + 1851 ATP + 1851 GTP + 22 L-Tyrosyl-tRNA(Tyr) + 67 L-Alanyl-tRNA(Ala) + 34 L-Arginyl-tRNA(Arg) + 46 L-Asparaginyl-tRNA(Asn) + 10 L-Cysteinyl-tRNA(Cys) + 29 L-Glutaminyl-tRNA(Gln) + 61 Glycyl-tRNA(Gly) + 13 L-Histidyl-tRNA(His) + 71 L-Isoleucyl-tRNA(Ile) + 88 L-Leucyl-tRNA(Leu) + 52 L-Lysine-tRNA (Lys) + 34 L-Methionyl-tRNA (Met) + 38 L-Phenylalanyl-tRNA(Phe) + 38 L-Prolyl-tRNA(Pro) + 85 L-Seryl-tRNA(Ser) + 55 L-Threonyl-tRNA(Thr) + 5 L-Tryptophanyl-tRNA(Trp) + 70 L-Valyl-tRNA(Val) + 54 L-Aspartyl-tRNA(Asp) + 53 L-Glutamyl-tRNA(Glu) → 3702 H+ + 3702 Phosphate + 1851 ADP + 1851 GDP + 22 tRNA(Tyr) + 67 tRNA(Ala) + 34 tRNA(Arg) + 46 tRNA(Asn) + 10 tRNA(Cys) + 29 tRNA(Gln) + 61 tRNA(Gly) + 13 tRNA(His) + 71 tRNA(Ile) + 88 tRNA(Leu) + 52 tRNA(Lys) + 34 tRNA(Met) + 38 tRNA(Phe) + 38 tRNA(Pro) + 85 tRNA(Ser) + 55 tRNA(Thr) + 5 tRNA(Trp) + 70 tRNA(Val) + 54 tRNA(Asp) + 53 tRNA (Glu) + PAS_chr1-4_0325_peptide  (cytoplasm)

15387. r_PAS_chr1-4_0329_peptide_translation
   574 H2O + 287 ATP + 287 GTP + 6 L-Tyrosyl-tRNA(Tyr) + 6 L-Alanyl-tRNA(Ala) + 5 L-Arginyl-tRNA(Arg) + 6 L-Asparaginyl-tRNA(Asn) + 2 L-Cysteinyl-tRNA(Cys) + 4 L-Glutaminyl-tRNA(Gln) + 8 Glycyl-tRNA(Gly) + 5 L-Histidyl-tRNA(His) + 13 L-Isoleucyl-tRNA(Ile) + 9 L-Leucyl-tRNA(Leu) + 11 L-Lysine-tRNA (Lys) + 2 L-Methionyl-tRNA (Met) + 9 L-Phenylalanyl-tRNA(Phe) + 11 L-Prolyl-tRNA(Pro) + 6 L-Seryl-tRNA(Ser) + 12 L-Threonyl-tRNA(Thr) + 2 L-Tryptophanyl-tRNA(Trp) + 9 L-Valyl-tRNA(Val) + 12 L-Aspartyl-tRNA(Asp) + 5 L-Glutamyl-tRNA(Glu) → 574 H+ + 574 Phosphate + 287 ADP + 287 GDP + 6 tRNA(Tyr) + 6 tRNA(Ala) + 5 tRNA(Arg) + 6 tRNA(Asn) + 2 tRNA(Cys) + 4 tRNA(Gln) + 8 tRNA(Gly) + 5 tRNA(His) + 13 tRNA(Ile) + 9 tRNA(Leu) + 11 tRNA(Lys) + 2 tRNA(Met) + 9 tRNA(Phe) + 11 tRNA(Pro) + 6 tRNA(Ser) + 12 tRNA(Thr) + 2 tRNA(Trp) + 9 tRNA(Val) + 12 tRNA(Asp) + 5 tRNA (Glu) + PAS_chr1-4_0329_peptide  (cytoplasm)

15388. r_PAS_chr1-4_0338_peptide_translation
   2202 H2O + 1101 ATP + 1101 GTP + 22 L-Tyrosyl-tRNA(Tyr) + 57 L-Alanyl-tRNA(Ala) + 20 L-Arginyl-tRNA(Arg) + 13 L-Asparaginyl-tRNA(Asn) + 3 L-Cysteinyl-tRNA(Cys) + 30 L-Glutaminyl-tRNA(Gln) + 35 Glycyl-tRNA(Gly) + 14 L-Histidyl-tRNA(His) + 32 L-Isoleucyl-tRNA(Ile) + 43 L-Leucyl-tRNA(Leu) + 47 L-Lysine-tRNA (Lys) + 11 L-Methionyl-tRNA (Met) + 20 L-Phenylalanyl-tRNA(Phe) + 21 L-Prolyl-tRNA(Pro) + 36 L-Seryl-tRNA(Ser) + 32 L-Threonyl-tRNA(Thr) + 11 L-Tryptophanyl-tRNA(Trp) + 26 L-Valyl-tRNA(Val) + 39 L-Aspartyl-tRNA(Asp) + 38 L-Glutamyl-tRNA(Glu) → 2202 H+ + 2202 Phosphate + 1101 ADP + 1101 GDP + 22 tRNA(Tyr) + 57 tRNA(Ala) + 20 tRNA(Arg) + 13 tRNA(Asn) + 3 tRNA(Cys) + 30 tRNA(Gln) + 35 tRNA(Gly) + 14 tRNA(His) + 32 tRNA(Ile) + 43 tRNA(Leu) + 47 tRNA(Lys) + 11 tRNA(Met) + 20 tRNA(Phe) + 21 tRNA(Pro) + 36 tRNA(Ser) + 32 tRNA(Thr) + 11 tRNA(Trp) + 26 tRNA(Val) + 39 tRNA(Asp) + 38 tRNA (Glu) + PAS_chr1-4_0338_peptide  (cytoplasm)

15389. r_PAS_chr1-4_0359_peptide_translation
   458 H2O + 229 ATP + 229 GTP + 5 L-Tyrosyl-tRNA(Tyr) + 2 L-Alanyl-tRNA(Ala) + 8 L-Arginyl-tRNA(Arg) + 9 L-Asparaginyl-tRNA(Asn) + 7 L-Cysteinyl-tRNA(Cys) + 5 L-Glutaminyl-tRNA(Gln) + 3 Glycyl-tRNA(Gly) + 2 L-Histidyl-tRNA(His) + 4 L-Isoleucyl-tRNA(Ile) + 9 L-Leucyl-tRNA(Leu) + 7 L-Lysine-tRNA (Lys) + 4 L-Methionyl-tRNA (Met) + 4 L-Phenylalanyl-tRNA(Phe) + 5 L-Prolyl-tRNA(Pro) + 7 L-Seryl-tRNA(Ser) + 8 L-Threonyl-tRNA(Thr) + 5 L-Valyl-tRNA(Val) + 10 L-Aspartyl-tRNA(Asp) + 10 L-Glutamyl-tRNA(Glu) → 458 H+ + 458 Phosphate + 229 ADP + 229 GDP + 5 tRNA(Tyr) + 2 tRNA(Ala) + 8 tRNA(Arg) + 9 tRNA(Asn) + 7 tRNA(Cys) + 5 tRNA(Gln) + 3 tRNA(Gly) + 2 tRNA(His) + 4 tRNA(Ile) + 9 tRNA(Leu) + 7 tRNA(Lys) + 4 tRNA(Met) + 4 tRNA(Phe) + 5 tRNA(Pro) + 7 tRNA(Ser) + 8 tRNA(Thr) + 5 tRNA(Val) + 10 tRNA(Asp) + 10 tRNA (Glu) + PAS_chr1-4_0359_peptide  (cytoplasm)

15390. r_PAS_chr1-4_0367_peptide_translation
   1542 H2O + 771 ATP + 771 GTP + 23 L-Tyrosyl-tRNA(Tyr) + 21 L-Alanyl-tRNA(Ala) + 15 L-Arginyl-tRNA(Arg) + 15 L-Asparaginyl-tRNA(Asn) + 5 L-Cysteinyl-tRNA(Cys) + 10 L-Glutaminyl-tRNA(Gln) + 22 Glycyl-tRNA(Gly) + 19 L-Histidyl-tRNA(His) + 25 L-Isoleucyl-tRNA(Ile) + 44 L-Leucyl-tRNA(Leu) + 22 L-Lysine-tRNA (Lys) + 11 L-Methionyl-tRNA (Met) + 25 L-Phenylalanyl-tRNA(Phe) + 17 L-Prolyl-tRNA(Pro) + 21 L-Seryl-tRNA(Ser) + 22 L-Threonyl-tRNA(Thr) + 11 L-Tryptophanyl-tRNA(Trp) + 22 L-Valyl-tRNA(Val) + 20 L-Aspartyl-tRNA(Asp) + 15 L-Glutamyl-tRNA(Glu) → 1542 H+ + 1542 Phosphate + 771 ADP + 771 GDP + 23 tRNA(Tyr) + 21 tRNA(Ala) + 15 tRNA(Arg) + 15 tRNA(Asn) + 5 tRNA(Cys) + 10 tRNA(Gln) + 22 tRNA(Gly) + 19 tRNA(His) + 25 tRNA(Ile) + 44 tRNA(Leu) + 22 tRNA(Lys) + 11 tRNA(Met) + 25 tRNA(Phe) + 17 tRNA(Pro) + 21 tRNA(Ser) + 22 tRNA(Thr) + 11 tRNA(Trp) + 22 tRNA(Val) + 20 tRNA(Asp) + 15 tRNA (Glu) + PAS_chr1-4_0367_peptide  (cytoplasm)

15391. r_PAS_chr1-4_0371_peptide_translation
   542 H2O + 271 ATP + 271 GTP + 5 L-Tyrosyl-tRNA(Tyr) + 9 L-Alanyl-tRNA(Ala) + 5 L-Arginyl-tRNA(Arg) + 6 L-Asparaginyl-tRNA(Asn) + 5 L-Glutaminyl-tRNA(Gln) + 6 Glycyl-tRNA(Gly) + L-Histidyl-tRNA(His) + 11 L-Isoleucyl-tRNA(Ile) + 15 L-Leucyl-tRNA(Leu) + 14 L-Lysine-tRNA (Lys) + 3 L-Methionyl-tRNA (Met) + 4 L-Phenylalanyl-tRNA(Phe) + 6 L-Prolyl-tRNA(Pro) + 4 L-Seryl-tRNA(Ser) + 9 L-Threonyl-tRNA(Thr) + 3 L-Tryptophanyl-tRNA(Trp) + 5 L-Valyl-tRNA(Val) + 5 L-Aspartyl-tRNA(Asp) + 19 L-Glutamyl-tRNA(Glu) → 542 H+ + 542 Phosphate + 271 ADP + 271 GDP + 5 tRNA(Tyr) + 9 tRNA(Ala) + 5 tRNA(Arg) + 6 tRNA(Asn) + 5 tRNA(Gln) + 6 tRNA(Gly) + tRNA(His) + 11 tRNA(Ile) + 15 tRNA(Leu) + 14 tRNA(Lys) + 3 tRNA(Met) + 4 tRNA(Phe) + 6 tRNA(Pro) + 4 tRNA(Ser) + 9 tRNA(Thr) + 3 tRNA(Trp) + 5 tRNA(Val) + 5 tRNA(Asp) + 19 tRNA (Glu) + PAS_chr1-4_0371_peptide  (cytoplasm)

15392. r_PAS_chr1-4_0380_peptide_translation
   4066 H2O + 2033 ATP + 2033 GTP + 32 L-Tyrosyl-tRNA(Tyr) + 59 L-Alanyl-tRNA(Ala) + 47 L-Arginyl-tRNA(Arg) + 69 L-Asparaginyl-tRNA(Asn) + 11 L-Cysteinyl-tRNA(Cys) + 60 L-Glutaminyl-tRNA(Gln) + 42 Glycyl-tRNA(Gly) + 29 L-Histidyl-tRNA(His) + 57 L-Isoleucyl-tRNA(Ile) + 115 L-Leucyl-tRNA(Leu) + 64 L-Lysine-tRNA (Lys) + 25 L-Methionyl-tRNA (Met) + 41 L-Phenylalanyl-tRNA(Phe) + 34 L-Prolyl-tRNA(Pro) + 107 L-Seryl-tRNA(Ser) + 47 L-Threonyl-tRNA(Thr) + 5 L-Tryptophanyl-tRNA(Trp) + 56 L-Valyl-tRNA(Val) + 53 L-Aspartyl-tRNA(Asp) + 63 L-Glutamyl-tRNA(Glu) → 4066 H+ + 4066 Phosphate + 2033 ADP + 2033 GDP + 32 tRNA(Tyr) + 59 tRNA(Ala) + 47 tRNA(Arg) + 69 tRNA(Asn) + 11 tRNA(Cys) + 60 tRNA(Gln) + 42 tRNA(Gly) + 29 tRNA(His) + 57 tRNA(Ile) + 115 tRNA(Leu) + 64 tRNA(Lys) + 25 tRNA(Met) + 41 tRNA(Phe) + 34 tRNA(Pro) + 107 tRNA(Ser) + 47 tRNA(Thr) + 5 tRNA(Trp) + 56 tRNA(Val) + 53 tRNA(Asp) + 63 tRNA (Glu) + PAS_chr1-4_0380_peptide  (cytoplasm)

15393. r_PAS_chr1-4_0381_peptide_translation
   4030 H2O + 2015 ATP + 2015 GTP + 36 L-Tyrosyl-tRNA(Tyr) + 52 L-Alanyl-tRNA(Ala) + 31 L-Arginyl-tRNA(Arg) + 62 L-Asparaginyl-tRNA(Asn) + 15 L-Cysteinyl-tRNA(Cys) + 33 L-Glutaminyl-tRNA(Gln) + 60 Glycyl-tRNA(Gly) + 24 L-Histidyl-tRNA(His) + 101 L-Isoleucyl-tRNA(Ile) + 128 L-Leucyl-tRNA(Leu) + 41 L-Lysine-tRNA (Lys) + 29 L-Methionyl-tRNA (Met) + 63 L-Phenylalanyl-tRNA(Phe) + 38 L-Prolyl-tRNA(Pro) + 74 L-Seryl-tRNA(Ser) + 62 L-Threonyl-tRNA(Thr) + 18 L-Tryptophanyl-tRNA(Trp) + 58 L-Valyl-tRNA(Val) + 44 L-Aspartyl-tRNA(Asp) + 38 L-Glutamyl-tRNA(Glu) → 4030 H+ + 4030 Phosphate + 2015 ADP + 2015 GDP + 36 tRNA(Tyr) + 52 tRNA(Ala) + 31 tRNA(Arg) + 62 tRNA(Asn) + 15 tRNA(Cys) + 33 tRNA(Gln) + 60 tRNA(Gly) + 24 tRNA(His) + 101 tRNA(Ile) + 128 tRNA(Leu) + 41 tRNA(Lys) + 29 tRNA(Met) + 63 tRNA(Phe) + 38 tRNA(Pro) + 74 tRNA(Ser) + 62 tRNA(Thr) + 18 tRNA(Trp) + 58 tRNA(Val) + 44 tRNA(Asp) + 38 tRNA (Glu) + PAS_chr1-4_0381_peptide  (cytoplasm)

15394. r_PAS_chr1-4_0390_peptide_translation
   2294 H2O + 1147 ATP + 1147 GTP + 29 L-Tyrosyl-tRNA(Tyr) + 22 L-Alanyl-tRNA(Ala) + 27 L-Arginyl-tRNA(Arg) + 29 L-Asparaginyl-tRNA(Asn) + 6 L-Cysteinyl-tRNA(Cys) + 19 L-Glutaminyl-tRNA(Gln) + 30 Glycyl-tRNA(Gly) + 16 L-Histidyl-tRNA(His) + 35 L-Isoleucyl-tRNA(Ile) + 56 L-Leucyl-tRNA(Leu) + 47 L-Lysine-tRNA (Lys) + 10 L-Methionyl-tRNA (Met) + 18 L-Phenylalanyl-tRNA(Phe) + 19 L-Prolyl-tRNA(Pro) + 47 L-Seryl-tRNA(Ser) + 42 L-Threonyl-tRNA(Thr) + 9 L-Tryptophanyl-tRNA(Trp) + 36 L-Valyl-tRNA(Val) + 32 L-Aspartyl-tRNA(Asp) + 44 L-Glutamyl-tRNA(Glu) → 2294 H+ + 2294 Phosphate + 1147 ADP + 1147 GDP + 29 tRNA(Tyr) + 22 tRNA(Ala) + 27 tRNA(Arg) + 29 tRNA(Asn) + 6 tRNA(Cys) + 19 tRNA(Gln) + 30 tRNA(Gly) + 16 tRNA(His) + 35 tRNA(Ile) + 56 tRNA(Leu) + 47 tRNA(Lys) + 10 tRNA(Met) + 18 tRNA(Phe) + 19 tRNA(Pro) + 47 tRNA(Ser) + 42 tRNA(Thr) + 9 tRNA(Trp) + 36 tRNA(Val) + 32 tRNA(Asp) + 44 tRNA (Glu) + PAS_chr1-4_0390_peptide  (cytoplasm)

15395. r_PAS_chr1-4_0392_peptide_translation
   906 H2O + 453 ATP + 453 GTP + L-Tyrosyl-tRNA(Tyr) + 13 L-Alanyl-tRNA(Ala) + 10 L-Arginyl-tRNA(Arg) + 3 L-Asparaginyl-tRNA(Asn) + 3 L-Cysteinyl-tRNA(Cys) + 15 L-Glutaminyl-tRNA(Gln) + 17 Glycyl-tRNA(Gly) + 4 L-Histidyl-tRNA(His) + 20 L-Isoleucyl-tRNA(Ile) + 27 L-Leucyl-tRNA(Leu) + 10 L-Lysine-tRNA (Lys) + 4 L-Methionyl-tRNA (Met) + 11 L-Phenylalanyl-tRNA(Phe) + 11 L-Prolyl-tRNA(Pro) + 19 L-Seryl-tRNA(Ser) + 13 L-Threonyl-tRNA(Thr) + 3 L-Tryptophanyl-tRNA(Trp) + 16 L-Valyl-tRNA(Val) + 11 L-Aspartyl-tRNA(Asp) + 15 L-Glutamyl-tRNA(Glu) → 906 H+ + 906 Phosphate + 453 ADP + 453 GDP + tRNA(Tyr) + 13 tRNA(Ala) + 10 tRNA(Arg) + 3 tRNA(Asn) + 3 tRNA(Cys) + 15 tRNA(Gln) + 17 tRNA(Gly) + 4 tRNA(His) + 20 tRNA(Ile) + 27 tRNA(Leu) + 10 tRNA(Lys) + 4 tRNA(Met) + 11 tRNA(Phe) + 11 tRNA(Pro) + 19 tRNA(Ser) + 13 tRNA(Thr) + 3 tRNA(Trp) + 16 tRNA(Val) + 11 tRNA(Asp) + 15 tRNA (Glu) + PAS_chr1-4_0392_peptide  (cytoplasm)

15396. r_PAS_chr1-4_0393_peptide_translation
   1190 H2O + 595 ATP + 595 GTP + 5 L-Tyrosyl-tRNA(Tyr) + 33 L-Alanyl-tRNA(Ala) + 11 L-Arginyl-tRNA(Arg) + 7 L-Asparaginyl-tRNA(Asn) + 7 L-Cysteinyl-tRNA(Cys) + 7 L-Glutaminyl-tRNA(Gln) + 25 Glycyl-tRNA(Gly) + 5 L-Histidyl-tRNA(His) + 20 L-Isoleucyl-tRNA(Ile) + 24 L-Leucyl-tRNA(Leu) + 24 L-Lysine-tRNA (Lys) + 11 L-Methionyl-tRNA (Met) + 12 L-Phenylalanyl-tRNA(Phe) + 10 L-Prolyl-tRNA(Pro) + 15 L-Seryl-tRNA(Ser) + 11 L-Threonyl-tRNA(Thr) + L-Tryptophanyl-tRNA(Trp) + 27 L-Valyl-tRNA(Val) + 17 L-Aspartyl-tRNA(Asp) + 25 L-Glutamyl-tRNA(Glu) → 1190 H+ + 1190 Phosphate + 595 ADP + 595 GDP + 5 tRNA(Tyr) + 33 tRNA(Ala) + 11 tRNA(Arg) + 7 tRNA(Asn) + 7 tRNA(Cys) + 7 tRNA(Gln) + 25 tRNA(Gly) + 5 tRNA(His) + 20 tRNA(Ile) + 24 tRNA(Leu) + 24 tRNA(Lys) + 11 tRNA(Met) + 12 tRNA(Phe) + 10 tRNA(Pro) + 15 tRNA(Ser) + 11 tRNA(Thr) + tRNA(Trp) + 27 tRNA(Val) + 17 tRNA(Asp) + 25 tRNA (Glu) + PAS_chr1-4_0393_peptide  (cytoplasm)

15397. r_PAS_chr1-4_0394_peptide_translation
   1982 H2O + 991 ATP + 991 GTP + 15 L-Tyrosyl-tRNA(Tyr) + 50 L-Alanyl-tRNA(Ala) + 11 L-Arginyl-tRNA(Arg) + 20 L-Asparaginyl-tRNA(Asn) + 13 L-Cysteinyl-tRNA(Cys) + 11 L-Glutaminyl-tRNA(Gln) + 59 Glycyl-tRNA(Gly) + 6 L-Histidyl-tRNA(His) + 18 L-Isoleucyl-tRNA(Ile) + 50 L-Leucyl-tRNA(Leu) + 14 L-Lysine-tRNA (Lys) + 19 L-Methionyl-tRNA (Met) + 33 L-Phenylalanyl-tRNA(Phe) + 22 L-Prolyl-tRNA(Pro) + 33 L-Seryl-tRNA(Ser) + 28 L-Threonyl-tRNA(Thr) + 16 L-Tryptophanyl-tRNA(Trp) + 41 L-Valyl-tRNA(Val) + 22 L-Aspartyl-tRNA(Asp) + 14 L-Glutamyl-tRNA(Glu) → 1982 H+ + 1982 Phosphate + 991 ADP + 991 GDP + 15 tRNA(Tyr) + 50 tRNA(Ala) + 11 tRNA(Arg) + 20 tRNA(Asn) + 13 tRNA(Cys) + 11 tRNA(Gln) + 59 tRNA(Gly) + 6 tRNA(His) + 18 tRNA(Ile) + 50 tRNA(Leu) + 14 tRNA(Lys) + 19 tRNA(Met) + 33 tRNA(Phe) + 22 tRNA(Pro) + 33 tRNA(Ser) + 28 tRNA(Thr) + 16 tRNA(Trp) + 41 tRNA(Val) + 22 tRNA(Asp) + 14 tRNA (Glu) + PAS_chr1-4_0394_peptide  (cytoplasm)

15398. r_PAS_chr1-4_0417_peptide_translation
   2202 H2O + 1101 ATP + 1101 GTP + 22 L-Tyrosyl-tRNA(Tyr) + 32 L-Alanyl-tRNA(Ala) + 23 L-Arginyl-tRNA(Arg) + 22 L-Asparaginyl-tRNA(Asn) + 3 L-Cysteinyl-tRNA(Cys) + 14 L-Glutaminyl-tRNA(Gln) + 30 Glycyl-tRNA(Gly) + 9 L-Histidyl-tRNA(His) + 45 L-Isoleucyl-tRNA(Ile) + 49 L-Leucyl-tRNA(Leu) + 48 L-Lysine-tRNA (Lys) + 11 L-Methionyl-tRNA (Met) + 33 L-Phenylalanyl-tRNA(Phe) + 25 L-Prolyl-tRNA(Pro) + 39 L-Seryl-tRNA(Ser) + 26 L-Threonyl-tRNA(Thr) + 10 L-Tryptophanyl-tRNA(Trp) + 40 L-Valyl-tRNA(Val) + 36 L-Aspartyl-tRNA(Asp) + 33 L-Glutamyl-tRNA(Glu) → 2202 H+ + 2202 Phosphate + 1101 ADP + 1101 GDP + 22 tRNA(Tyr) + 32 tRNA(Ala) + 23 tRNA(Arg) + 22 tRNA(Asn) + 3 tRNA(Cys) + 14 tRNA(Gln) + 30 tRNA(Gly) + 9 tRNA(His) + 45 tRNA(Ile) + 49 tRNA(Leu) + 48 tRNA(Lys) + 11 tRNA(Met) + 33 tRNA(Phe) + 25 tRNA(Pro) + 39 tRNA(Ser) + 26 tRNA(Thr) + 10 tRNA(Trp) + 40 tRNA(Val) + 36 tRNA(Asp) + 33 tRNA (Glu) + PAS_chr1-4_0417_peptide  (cytoplasm)